Pathway: Styrene degradation - Staphylococcus aureus subsp. aureus Mu50 (MRSA/VISA)
KEGG pathway sav00643
Organism: Staphylococcus aureus subsp. aureus Mu50 (MRSA/VISA) (Prokaryotes > Bacteria > Bacilli > Staphylococcus)
Projected from a reference pathway through KEGG orthologs, so not all of it need apply to this organism.
Class: Metabolism > Xenobiotics biodegradation and metabolism

## Reactions
Lactoyl-CoA => (S)-Lactate. Lactoyl-CoA + Acetate <=> (S)-Lactate + Acetyl-CoA (R05508, EC 2.8.3.1). Catalysed by propionate CoA-transferase: SAV0235.
3-Vinylcatechol => 2-Hydroxy-6-oxoocta-2,4,7-trienoate. 3-Vinylcatechol + Oxygen <=> 2-Hydroxy-6-oxoocta-2,4,7-trienoate (R05404, EC 1.13.11.2). Catalysed by catechol 2,3-dioxygenase: SAV1194, SAV2522.
